One subsystem of BiGGr 42897_88, a genome-scale metabolic model of Shigella flexneri 2a (genome 42897.88): 301 reactions and 238 genes (part 2 of 2).
The model file names no subsystems; reactions are grouped by the subsystem or pathway that their identifiers have in BiGG, VMH, KEGG or MetaCyc, so a group may be only a fragment of its pathway.

- myo-inositol [periplasm] + sodium(1+) [periplasm] -> myo-inositol [cytosol] + sodium(1+) [cytosol]. Na+/myo-inositol symporter (periplasm), encoded by KCNLKOCK_04131.
- ATP(4-) [cytosol] + water [cytosol] + L-methionine (R)-S-oxide [periplasm] -> ADP(3-) [cytosol] + hydron [cytosol] + L-methionine (R)-S-oxide [cytosol] + hydrogenphosphate [cytosol]. L-methionine R-oxide transport via ABC system (periplasm), no gene assigned.
- ATP(4-) [cytosol] + water [cytosol] + methanesulfonate [periplasm] -> ADP(3-) [cytosol] + hydron [cytosol] + methanesulfonate [cytosol] + hydrogenphosphate [cytosol]. methanesulfonate transport via ABC system (periplasm), encoded by KCNLKOCK_02353 and KCNLKOCK_02347 and KCNLKOCK_02352.
- ATP(4-) [cytosol] + water [cytosol] + maltose [periplasm] -> ADP(3-) [cytosol] + hydron [cytosol] + maltose [cytosol] + hydrogenphosphate [cytosol]. maltose transport via ABC system (periplasm) (EC 3.6.3.19), encoded by KCNLKOCK_03668 and KCNLKOCK_03670 and KCNLKOCK_03667 and KCNLKOCK_03669.
- alpha-D-mannose 6-phosphate(2-) [periplasm] + 2 hydrogenphosphate [cytosol] -> alpha-D-mannose 6-phosphate(2-) [cytosol] + 2 hydrogenphosphate [periplasm]. Mannose-6-phosphate transport via phosphate antiport (periplasm), encoded by KCNLKOCK_04116.
- 2-(alpha-D-mannosyl)-D-glycerate [periplasm] + phosphonatoenolpyruvate [cytosol] -> 2-O-(6-phospho-alpha-D-mannosyl)-D-glycerate [cytosol] + pyruvate [cytosol]. 2-O-alpha-mannosyl-D-glycerate transport via PEP:Pyr PTS (periplasm), encoded by KCNLKOCK_00568 and KCNLKOCK_02762 and KCNLKOCK_00567.
- ATP(4-) [cytosol] + cobinamide [periplasm] + water [cytosol] -> ADP(3-) [cytosol] + cobinamide [cytosol] + hydron [cytosol] + hydrogenphosphate [cytosol]. Cobinamide transport via ABC system (uptake, periplasm) (EC 3.6.3.33), encoded by KCNLKOCK_01637 and KCNLKOCK_03207 and KCNLKOCK_01635.
- D-mannitol [periplasm] + phosphonatoenolpyruvate [cytosol] -> D-mannitol 1-phosphate(2-) [cytosol] + pyruvate [cytosol]. mannitol transport via PEP:Pyr PTS (periplasm), encoded by (KCNLKOCK_00568 and KCNLKOCK_04274 and KCNLKOCK_00567) or (KCNLKOCK_00568 and KCNLKOCK_00285 and KCNLKOCK_00287 and KCNLKOCK_00286 and KCNLKOCK_00567).
- NMN(-) [periplasm] -> NMN(-) [cytosol]. NMN permease (periplasm), encoded by KCNLKOCK_02781.
- sodium(1+) [periplasm] + (R)-pantothenate [periplasm] -> sodium(1+) [cytosol] + (R)-pantothenate [cytosol]. Pantothenate sodium symporter (periplasm), encoded by KCNLKOCK_04625.
- ATP(4-) [cytosol] + water [cytosol] + L-proline [periplasm] -> ADP(3-) [cytosol] + hydron [cytosol] + hydrogenphosphate [cytosol] + L-proline [cytosol]. L-proline transport via ABC system (periplasm), encoded by KCNLKOCK_00312 and KCNLKOCK_00311 and KCNLKOCK_00310.
- ATP(4-) [cytosol] + water [cytosol] + 1,4-butanediammonium [periplasm] -> ADP(3-) [cytosol] + hydron [cytosol] + hydrogenphosphate [cytosol] + 1,4-butanediammonium [cytosol]. putrescine transport via ABC system (periplasm) (EC 3.6.3.31), encoded by (KCNLKOCK_02488 and KCNLKOCK_02487 and KCNLKOCK_02485 and KCNLKOCK_02486) or (KCNLKOCK_02075 and KCNLKOCK_02074 and KCNLKOCK_02076 and KCNLKOCK_02077).
- cobamamide [periplasm] + ATP(4-) [cytosol] + water [cytosol] -> cobamamide [cytosol] + ADP(3-) [cytosol] + hydron [cytosol] + hydrogenphosphate [cytosol]. Adenosylcobalamin transport via ABC system (periplasm), encoded by KCNLKOCK_01635 and KCNLKOCK_03207 and KCNLKOCK_01637.
- ATP(4-) [cytosol] + (R)-carnitine [periplasm] + water [cytosol] -> ADP(3-) [cytosol] + (R)-carnitine [cytosol] + hydron [cytosol] + hydrogenphosphate [cytosol]. L-carnitine transport via ABC system (periplasm), encoded by KCNLKOCK_00310 and KCNLKOCK_00312 and KCNLKOCK_00311.
- ATP(4-) [cytosol] + (E)-4-(trimethylammonio)but-2-enoate [periplasm] + water [cytosol] -> ADP(3-) [cytosol] + (E)-4-(trimethylammonio)but-2-enoate [cytosol] + hydron [cytosol] + hydrogenphosphate [cytosol]. crotonobetaine transport via ABC system (periplasm), encoded by KCNLKOCK_00311 and KCNLKOCK_00312 and KCNLKOCK_00310.
- ATP(4-) [cytosol] + water [cytosol] + D-ribofuranose [periplasm] -> ADP(3-) [cytosol] + hydron [cytosol] + hydrogenphosphate [cytosol] + D-ribofuranose [cytosol]. D-ribose transport via ABC system (periplasm) (EC 3.6.3.17), encoded by (KCNLKOCK_03581 and KCNLKOCK_03579 and KCNLKOCK_03580 and KCNLKOCK_03582) or (KCNLKOCK_04061 and KCNLKOCK_04060 and KCNLKOCK_04063 and KCNLKOCK_04066).
- sn-glycerol 3-phosphate(2-) [periplasm] + hydrogenphosphate [cytosol] -> sn-glycerol 3-phosphate(2-) [cytosol] + hydrogenphosphate [periplasm]. Glycerol-3-phosphate : phosphate antiporter (periplasm), encoded by KCNLKOCK_00728.
- glycolate [periplasm] + sodium(1+) [periplasm] -> glycolate [cytosol] + sodium(1+) [cytosol]. glycolate transport via sodium symport (periplasm), encoded by KCNLKOCK_03716.
- glycerol [cytosol] <-> glycerol [periplasm]. glycerol transport via channel (periplasm), encoded by KCNLKOCK_03868.
- water [periplasm] <-> water [cytosol]. H2O transport via diffusion (periplasm), encoded by KCNLKOCK_02464.
- ATP(4-) [cytosol] + L-glutamine [periplasm] + water [cytosol] -> ADP(3-) [cytosol] + L-glutamine [cytosol] + hydron [cytosol] + hydrogenphosphate [cytosol]. L-glutamine transport via ABC system (periplasm) (EC 3.6.3.21), encoded by KCNLKOCK_02536 and KCNLKOCK_02538 and KCNLKOCK_02537.
- ATP(4-) [cytosol] + L-glutamate(1-) [periplasm] + water [cytosol] -> ADP(3-) [cytosol] + L-glutamate(1-) [cytosol] + hydron [cytosol] + hydrogenphosphate [cytosol]. L-glutamate transport via ABC system (periplasm) (EC 3.6.3.21), encoded by KCNLKOCK_02687 and KCNLKOCK_02689 and KCNLKOCK_02688 and KCNLKOCK_02686.
- ATP(4-) [cytosol] + water [cytosol] + L-histidine zwitterion [periplasm] -> ADP(3-) [cytosol] + hydron [cytosol] + L-histidine zwitterion [cytosol] + hydrogenphosphate [cytosol]. L-histidine transport via ABC system (periplasm) (EC 3.6.3.21), encoded by KCNLKOCK_00665 and KCNLKOCK_00666 and KCNLKOCK_00664 and KCNLKOCK_00663.
- L-glutamate(1-) [periplasm] + sodium(1+) [periplasm] -> L-glutamate(1-) [cytosol] + sodium(1+) [cytosol]. Na+/glutamate symport (periplasm), encoded by KCNLKOCK_04217.
- D-glyceraldehyde [periplasm] <-> D-glyceraldehyde [cytosol]. Glyceraldehyde facilitated diffusion (periplasm), encoded by KCNLKOCK_03868.
- D-glucopyranose [periplasm] + phosphonatoenolpyruvate [cytosol] -> D-glucopyranose 6-phosphate(2-) [cytosol] + pyruvate [cytosol]. D-glucose transport via PEP:Pyr PTS (periplasm), encoded by (KCNLKOCK_01493 and KCNLKOCK_00568 and KCNLKOCK_00566 and KCNLKOCK_00567) or (KCNLKOCK_02098 and KCNLKOCK_00567 and KCNLKOCK_00568 and KCNLKOCK_00566) or (KCNLKOCK_01758 and KCNLKOCK_00568 and KCNLKOCK_01757 and KCNLKOCK_01756 and KCNLKOCK_00567).
- carbamimidic acid [periplasm] <-> carbamimidic acid [cytosol]. Urea transport via facilitate diffusion (periplasm), encoded by KCNLKOCK_03868.
- ATP(4-) [cytosol] + sn-glycerol 3-phosphate(2-) [periplasm] + water [cytosol] -> ADP(3-) [cytosol] + sn-glycerol 3-phosphate(2-) [cytosol] + hydron [cytosol] + hydrogenphosphate [cytosol]. sn-Glycerol 3-phosphate transport via ABC system (periplasm) (EC 3.6.3.20), encoded by KCNLKOCK_04446 and KCNLKOCK_04447 and KCNLKOCK_04445 and KCNLKOCK_04448.
- ATP(4-) [cytosol] + alpha-D-galactose [periplasm] + water [cytosol] -> ADP(3-) [cytosol] + alpha-D-galactose [cytosol] + hydron [cytosol] + hydrogenphosphate [cytosol]. D-galactose transport via ABC system (periplasm) (EC 3.6.3.17), encoded by (KCNLKOCK_00827 and KCNLKOCK_00826 and KCNLKOCK_00825) or (KCNLKOCK_03579 and KCNLKOCK_03581 and KCNLKOCK_03580 and KCNLKOCK_03582).
- arsenite(3-) [cytosol] + ATP(4-) [cytosol] + water [cytosol] -> ADP(3-) [cytosol] + arsenite(3-) [periplasm] + hydron [cytosol] + hydrogenphosphate [cytosol]. arsenite efflux via ATP hydrolysis (periplasm) (EC 3.6.3.16), encoded by KCNLKOCK_04381.
- cellobiose [extracellular space] + phosphonatoenolpyruvate [cytosol] -> 6-phosphonato-beta-D-glucosyl-(1->4)-D-glucose(2-) [cytosol] + pyruvate [cytosol]. cellobiose transport via PEP:Pyr PTS, encoded by KCNLKOCK_00567 and KCNLKOCK_01670 and KCNLKOCK_01668 and KCNLKOCK_01667 and KCNLKOCK_00568.
- D-mannopyranose [periplasm] + phosphonatoenolpyruvate [cytosol] -> alpha-D-mannose 6-phosphate(2-) [cytosol] + pyruvate [cytosol]. D-mannose transport via PEP:Pyr PTS (periplasm), encoded by KCNLKOCK_01758 and KCNLKOCK_01757 and KCNLKOCK_01756 and KCNLKOCK_00567 and KCNLKOCK_00568.
- maltose [periplasm] + phosphonatoenolpyruvate [cytosol] -> alpha-maltose 6'-phosphate(2-) [cytosol] + pyruvate [cytosol]. maltose transport via PEP:Pyr PTS (periplasm), encoded by KCNLKOCK_01493 and KCNLKOCK_00566 and KCNLKOCK_00568 and KCNLKOCK_00567.
- ATP(4-) [cytosol] + D-cysteine zwitterion [periplasm] + water [cytosol] -> ADP(3-) [cytosol] + D-cysteine zwitterion [cytosol] + hydron [cytosol] + hydrogenphosphate [cytosol]. D-cysteine uptake via ABC system (periplasm), no gene assigned.
- ATP(4-) [cytosol] + D-glucopyranose [periplasm] + water [cytosol] -> ADP(3-) [cytosol] + D-glucopyranose [cytosol] + hydron [cytosol] + hydrogenphosphate [cytosol]. D-glucose transport via ABC system (periplasm) (EC 3.6.3.17), encoded by KCNLKOCK_00826 and KCNLKOCK_00827 and KCNLKOCK_00825.
- O-acetyl-L-serine [cytosol] -> O-acetyl-L-serine [periplasm]. O-Acetyl-L-serine export via facilitated transport, encoded by KCNLKOCK_00385 or KCNLKOCK_01585.
- ATP(4-) [cytosol] + sn-glycero-3-phosphoglycerol(1-) [periplasm] + water [cytosol] -> ADP(3-) [cytosol] + sn-glycero-3-phosphoglycerol(1-) [cytosol] + hydron [cytosol] + hydrogenphosphate [cytosol]. sn-glycerol-3-phosphoglycerol transport via ABC system (periplasm), encoded by KCNLKOCK_04448 and KCNLKOCK_04447 and KCNLKOCK_04445 and KCNLKOCK_04446.
- ATP(4-) [cytosol] + 1-(sn-glycero-3-O-phosphonato)-1D-myo-inositol [periplasm] + water [cytosol] -> ADP(3-) [cytosol] + 1-(sn-glycero-3-O-phosphonato)-1D-myo-inositol [cytosol] + hydron [cytosol] + hydrogenphosphate [cytosol]. sn-glycerol-3-phosphoethanolamine transport via ABC system (periplasm), encoded by KCNLKOCK_04448 and KCNLKOCK_04447 and KCNLKOCK_04445 and KCNLKOCK_04446.
- ATP(4-) [cytosol] + sn-glycero-3-phosphoserine(1-) [periplasm] + water [cytosol] -> ADP(3-) [cytosol] + sn-glycero-3-phosphoserine(1-) [cytosol] + hydron [cytosol] + hydrogenphosphate [cytosol]. sn-glycerol-3-phosphoserine transport via ABC system (periplasm), encoded by KCNLKOCK_04448 and KCNLKOCK_04447 and KCNLKOCK_04445 and KCNLKOCK_04446.
- ATP(4-) [cytosol] + water [cytosol] + 1,2-dihexadecanoyl-sn-glycerol-3-phosphate(2-) [cytosol] -> ADP(3-) [cytosol] + hydron [cytosol] + 1,2-dihexadecanoyl-sn-glycerol-3-phosphate(2-) [periplasm] + hydrogenphosphate [cytosol]. phosphatidate transport via ABC system (n-C16:0, periplasm), encoded by KCNLKOCK_02373.
- D-alanyl-D-alanine zwitterion [periplasm] + ATP(4-) [cytosol] + water [cytosol] -> ADP(3-) [cytosol] + D-alanyl-D-alanine zwitterion [cytosol] + hydron [cytosol] + hydrogenphosphate [cytosol]. D-alanyl-D-alanine (DalaDala) transport via ABC system (periplasm), encoded by KCNLKOCK_04334 and KCNLKOCK_04336 and KCNLKOCK_04335 and KCNLKOCK_04338 and KCNLKOCK_04337.
- ATP(4-) [cytosol] + glycerophosphatidylethanolamine [periplasm] + water [cytosol] -> ADP(3-) [cytosol] + glycerophosphatidylethanolamine [cytosol] + hydron [cytosol] + hydrogenphosphate [cytosol]. sn-glycerol-3-phosphoethanolamine transport via ABC system (periplasm), encoded by KCNLKOCK_04448 and KCNLKOCK_04447 and KCNLKOCK_04445 and KCNLKOCK_04446.
- ATP(4-) [cytosol] + choline alfoscerate [periplasm] + water [cytosol] -> ADP(3-) [cytosol] + choline alfoscerate [cytosol] + hydron [cytosol] + hydrogenphosphate [cytosol]. sn-glycerol-3-phosphocholine transport via ABC system (periplasm), encoded by KCNLKOCK_04448 and KCNLKOCK_04447 and KCNLKOCK_04445 and KCNLKOCK_04446.
- 1,2-di-(7Z-tetradecenoyl)-sn-glycerol [periplasm] -> 1,2-di-(7Z-tetradecenoyl)-sn-glycerol [cytosol]. 1,2 diacylglycerol transport via flipping (periplasm to cytoplasm, n-C14:1), no gene assigned.
- ATP(4-) [cytosol] + water [cytosol] + L-prolinylglycine zwitterion [periplasm] -> ADP(3-) [cytosol] + hydron [cytosol] + hydrogenphosphate [cytosol] + L-prolinylglycine zwitterion [cytosol]. L-Prolinylglycine (Pro-Gly) transport via ABC system (periplasm), encoded by KCNLKOCK_04334 and KCNLKOCK_04336 and KCNLKOCK_04338 and KCNLKOCK_04337 and KCNLKOCK_04335.
- beta-D-fructofuranose [periplasm] + phosphonatoenolpyruvate [cytosol] -> beta-D-fructofuranose 6-phosphate(2-) [cytosol] + pyruvate [cytosol]. Fructose transport via PEP:Pyr PTS (f6p generating) (periplasm), encoded by KCNLKOCK_01757 and KCNLKOCK_01756 and KCNLKOCK_00567 and KCNLKOCK_01758 and KCNLKOCK_00568.
- D-glucopyranose 6-phosphate(2-) [periplasm] + 2 hydrogenphosphate [cytosol] -> D-glucopyranose 6-phosphate(2-) [cytosol] + 2 hydrogenphosphate [periplasm]. Glucose-6-phosphate transport via phosphate antiport (periplasm), encoded by KCNLKOCK_04116.
- (S)-propane-1,2-diol [periplasm] <-> (S)-propane-1,2-diol [cytosol]. (S)-Propane-1,2-diol facilitated transport (periplasm), no gene assigned.
- 2-ammonio-2-deoxy-D-glucopyranose [periplasm] + phosphonatoenolpyruvate [cytosol] -> alpha-D-glucosamine 6-phosphate(1-) [cytosol] + pyruvate [cytosol]. D-glucosamine transport via PEP:Pyr PTS (periplasm), encoded by KCNLKOCK_00568 and KCNLKOCK_00567 and KCNLKOCK_01758 and KCNLKOCK_01756 and KCNLKOCK_01757.
- (R)-propane-1,2-diol [periplasm] <-> (R)-propane-1,2-diol [cytosol]. (R)-Propane-1,2-diol facilitated transport (periplasm), no gene assigned.
- ATP(4-) [cytosol] + water [cytosol] + (KDO)2-lipid IVA(6-) [cytosol] -> ADP(3-) [cytosol] + hydron [cytosol] + (KDO)2-lipid IVA(6-) [periplasm] + hydrogenphosphate [cytosol]. KDO(2)-lipid IV A transport via ABC system (periplasm), encoded by KCNLKOCK_02373.
- beta-D-fructofuranose 6-phosphate(2-) [periplasm] + 2 hydrogenphosphate [cytosol] -> beta-D-fructofuranose 6-phosphate(2-) [cytosol] + 2 hydrogenphosphate [periplasm]. Fructose-6-phosphate transport via phosphate antiport (periplasm), encoded by KCNLKOCK_04116.
- propanal [cytosol] <-> propanal [periplasm]. propanal transport via channel (periplasm), no gene assigned.
- alpha-D-glucosamine 6-phosphate(1-) [periplasm] + 2 hydrogenphosphate [cytosol] -> alpha-D-glucosamine 6-phosphate(1-) [cytosol] + 2 hydrogenphosphate [periplasm]. D-Glucosamine 6-phosphate transport via phosphate antiport (periplasm), encoded by KCNLKOCK_04116.
- ATP(4-) [cytosol] + water [cytosol] + 1,2-dihexadecanoyl-sn-glycero-3-phosphoethanolamine zwitterion [cytosol] -> ADP(3-) [cytosol] + hydron [cytosol] + 1,2-dihexadecanoyl-sn-glycero-3-phosphoethanolamine zwitterion [periplasm] + hydrogenphosphate [cytosol]. phosphatidylethanolamine transport via ABC system (n-C16:0, periplasm), encoded by KCNLKOCK_02373.
- 1,2 ditetradecanoylglycerol [periplasm] -> 1,2 ditetradecanoylglycerol [cytosol]. 1,2 diacylglycerol transport via flipping (periplasm to cytoplasm, n-C14:0), no gene assigned.
- 1,2-dipalmitoyl-sn-glycerol [periplasm] -> 1,2-dipalmitoyl-sn-glycerol [cytosol]. 1,2 diacylglycerol transport via flipping (periplasm to cytoplasm, n-C16:0), no gene assigned.
- 1,2-dioctadecanoyl-sn-glycerol [periplasm] -> 1,2-dioctadecanoyl-sn-glycerol [cytosol]. 1,2 diacylglycerol transport via flipping (periplasm to cytoplasm, n-C18:0), no gene assigned.
- ATP(4-) [cytosol] + water [cytosol] + 1,2-dimyrsitoylphosphatidate(2-) [cytosol] -> ADP(3-) [cytosol] + hydron [cytosol] + 1,2-dimyrsitoylphosphatidate(2-) [periplasm] + hydrogenphosphate [cytosol]. phosphatidate transport via ABC system (n-C14:0, periplasm), encoded by KCNLKOCK_02373.
- 1,2-dilauroyl-sn-glycerol [periplasm] -> 1,2-dilauroyl-sn-glycerol [cytosol]. 1,2 diacylglycerol transport via flipping (periplasm to cytoplasm, n-C12:0), no gene assigned.
- PE(0:0/14:0) [periplasm] -> PE(0:0/14:0) [cytosol]. 2-Acyl-sn-glycero-3-phosphoethanolamine (n-C14:0) transporter via facilitated diffusion (periplasm), encoded by KCNLKOCK_00155.
- 2-hexadecanoyl-sn-glycero-3-phosphoethanolamine zwitterion [periplasm] -> 2-hexadecanoyl-sn-glycero-3-phosphoethanolamine zwitterion [cytosol]. 2-Acyl-sn-glycero-3-phosphoethanolamine (n-C16:0) transporter via facilitated diffusion (periplasm), encoded by KCNLKOCK_00155.
- 2-octadecanoyl-sn-glycero-3-phosphoethanolamine [periplasm] -> 2-octadecanoyl-sn-glycero-3-phosphoethanolamine [cytosol]. 2-Acyl-sn-glycero-3-phosphoethanolamine (n-C18:0) transporter via facilitated diffusion (periplasm), encoded by KCNLKOCK_00155.
- ATP(4-) [cytosol] + water [cytosol] + 1,2-distearoylphosphatidylethanolamine zwitterion [cytosol] -> ADP(3-) [cytosol] + hydron [cytosol] + 1,2-distearoylphosphatidylethanolamine zwitterion [periplasm] + hydrogenphosphate [cytosol]. phosphatidylethanolamine transport via ABC system (n-C18:0, periplasm), encoded by KCNLKOCK_02373.
- ATP(4-) [cytosol] + L-cysteinylglycine zwitterion [periplasm] + water [cytosol] -> ADP(3-) [cytosol] + L-cysteinylglycine zwitterion [cytosol] + hydron [cytosol] + hydrogenphosphate [cytosol]. L-Cysteinylglycine (Cys-Gly) transport via ABC system (periplasm), encoded by KCNLKOCK_04334 and KCNLKOCK_04336 and KCNLKOCK_04335 and KCNLKOCK_04338 and KCNLKOCK_04337.
- 1,2-di-palmitoleoyl-2-sn-glycerol [periplasm] -> 1,2-di-palmitoleoyl-2-sn-glycerol [cytosol]. 1,2 diacylglycerol transport via flipping (periplasm to cytoplasm, n-C16:1), no gene assigned.
- 1,2-di-[(11Z)-octadecenoyl]glycerol [periplasm] -> 1,2-di-[(11Z)-octadecenoyl]glycerol [cytosol]. 1,2 diacylglycerol transport via flipping (periplasm to cytoplasm, n-C18:1), no gene assigned.
- D-xylonate [periplasm] <-> D-xylonate [cytosol]. D-xylonate reversible tranposrt (periplasm), no gene assigned.
- 2-deoxy-D-glucopyranose [periplasm] + phosphonatoenolpyruvate [cytosol] -> 2-deoxy-D-glucopyranose 6-phosphate(2-) [cytosol] + pyruvate [cytosol]. 2-Deoxy-D-glucose transport via PEP:Pyr PTS (periplasm), encoded by KCNLKOCK_00568 and KCNLKOCK_01756 and KCNLKOCK_01758 and KCNLKOCK_00567 and KCNLKOCK_01757.
- hydroquinone O-beta-D-glucopyranoside [periplasm] + phosphonatoenolpyruvate [cytosol] -> arbutin 6-phosphate(2-) [cytosol] + pyruvate [cytosol]. arbutin transport via PEP:Pyr PTS (periplasm), encoded by KCNLKOCK_04175 and KCNLKOCK_00567 and KCNLKOCK_00568.
- pyridoxal [periplasm] -> pyridoxal [cytosol]. pyridoxal import, no gene assigned.
- pyridoxine [periplasm] -> pyridoxine [cytosol]. pyridoxine import, no gene assigned.
- pyridoxaminium(1+) [periplasm] -> pyridoxaminium(1+) [cytosol]. pyridoxamine import, no gene assigned.
- N,N'-diacetylchitobiose [periplasm] + phosphonatoenolpyruvate [cytosol] -> diacetylchitobiose-6'-phosphate(2-) [cytosol] + pyruvate [cytosol]. chitobiose transport via PEP:Pyr PTS (periplasm), encoded by KCNLKOCK_01670 and KCNLKOCK_01668 and KCNLKOCK_01667 and KCNLKOCK_00568 and KCNLKOCK_00567.
- fluoride [cytosol] -> fluoride [periplasm]. F- efflux transport, encoded by KCNLKOCK_02658.
- 3-sulfopropanediol(1-) [cytosol] -> 3-sulfopropanediol(1-) [periplasm]. 2,3-dihydroxypropane 1-sulfonate transporter, encoded by KCNLKOCK_03929.
- 6-sulfo-alpha-D-quinovose(1-) [periplasm] -> 6-sulfo-alpha-D-quinovose(1-) [cytosol]. sulfoquinovose transporter, encoded by KCNLKOCK_03930.
- (-)-quinic acid [periplasm] <-> (-)-quinic acid [cytosol]. Quinate transport (periplasm), no gene assigned.
- ATP(4-) [cytosol] + glycerol 2-phosphate(2-) [periplasm] + water [cytosol] -> ADP(3-) [cytosol] + glycerol 2-phosphate(2-) [cytosol] + hydron [cytosol] + hydrogenphosphate [cytosol]. sn-Glycerol 2-phosphate transport via ABC system (periplasm), encoded by KCNLKOCK_04448 and KCNLKOCK_04445 and KCNLKOCK_04447 and KCNLKOCK_04446.
- L-cystine [cytosol] -> L-cystine [periplasm]. cystine efflux transport, encoded by KCNLKOCK_03852.
- pseudouridine [periplasm] -> pseudouridine [cytosol]. pseudouridine transport via permease, encoded by KCNLKOCK_00809.
- methane [cytosol] -> methane [periplasm]. Methane Transport(periplasm), no gene assigned.
- copper(1+) [cytosol] -> copper(1+) [periplasm]. copper transport out via permease (no H+), encoded by KCNLKOCK_02939 or KCNLKOCK_01286 or KCNLKOCK_02860 or KCNLKOCK_03483 or KCNLKOCK_00086 or KCNLKOCK_02540.
- carbon dioxide [periplasm] <-> carbon dioxide [cytosol]. CO2 transporter via diffusion (periplasm), spontaneous (no gene).
- acetaldehyde [periplasm] <-> acetaldehyde [cytosol]. acetaldehyde reversible transport (periplasm), spontaneous (no gene).
- formaldehyde [periplasm] <-> formaldehyde [cytosol]. formaldehyde transport via diffusion (periplasm), spontaneous (no gene).
- hydrogen sulfide [cytosol] -> hydrogen sulfide [periplasm]. h2s transport (periplasm), spontaneous (no gene).
- dihydrogen [periplasm] <-> dihydrogen [cytosol]. hydrogen transport diffusion (periplasm), spontaneous (no gene).
- methanol [periplasm] <-> methanol [cytosol]. Methanol reversible transport via diffusion (periplasm), spontaneous (no gene).
- ethanol [periplasm] <-> ethanol [cytosol]. ethanol reversible transport via diffusion (periplasm), spontaneous (no gene).
- dimethyl sulfoxide [periplasm] <-> dimethyl sulfoxide [cytosol]. Dimethyl sulfoxide transport via diffusion (periplasm), spontaneous (no gene).
- aldehydo-D-allose [periplasm] + ATP(4-) [cytosol] + water [cytosol] -> ADP(3-) [cytosol] + aldehydo-D-allose [cytosol] + hydron [cytosol] + hydrogenphosphate [cytosol]. D-allose transport via ABC system (periplasm), encoded by GAP.
- sodium(1+) [periplasm] + L-proline [periplasm] -> sodium(1+) [cytosol] + L-proline [cytosol]. Na+/Proline-L symporter (periplasm), encoded by GAP.
- galactitol [periplasm] + phosphonatoenolpyruvate [cytosol] -> galactitol 1-phosphate(2-) [cytosol] + pyruvate [cytosol]. Galactitol transport via PEP:Pyr PTS (periplasm), encoded by GAP.
- sodium(1+) [periplasm] + propionate [periplasm] -> sodium(1+) [cytosol] + propionate [cytosol]. Na+/Propionate symporter (periplasm), encoded by GAP.
- 2,3-diketogulonate [periplasm] + sodium(1+) [periplasm] -> 2,3-diketogulonate [cytosol] + sodium(1+) [cytosol]. Na+/ 2,3-Dioxo-L-gulonate symport (periplasm), encoded by GAP.
- ATP(4-) [cytosol] + water [cytosol] + methylphosphonate(1-) [periplasm] -> ADP(3-) [cytosol] + hydron [cytosol] + methylphosphonate(1-) [cytosol] + hydrogenphosphate [cytosol]. methylpshophonic acid abc transporter, encoded by GAP.
- ATP(4-) [cytosol] + water [cytosol] + L-valine zwitterion [periplasm] -> ADP(3-) [cytosol] + hydron [cytosol] + hydrogenphosphate [cytosol] + L-valine zwitterion [cytosol]. L-valine transport via ABC system (periplasm), encoded by KCNLKOCK_04441 and KCNLKOCK_04442 and KCNLKOCK_04438 and KCNLKOCK_04443 and KCNLKOCK_04444.
- hydron [periplasm] + L-valine zwitterion [cytosol] -> hydron [cytosol] + L-valine zwitterion [periplasm]. L-valine transport out via proton antiport (periplasm), encoded by (KCNLKOCK_00307 and KCNLKOCK_00308) or KCNLKOCK_03505.
- hydron [periplasm] + L-valine zwitterion [periplasm] -> hydron [cytosol] + L-valine zwitterion [cytosol]. L-valine reversible transport via proton symport (periplasm), encoded by KCNLKOCK_03013.
- ATP(4-) [cytosol] + choline [periplasm] + water [cytosol] -> ADP(3-) [cytosol] + choline [cytosol] + hydron [cytosol] + hydrogenphosphate [cytosol]. choline transport via ABC system (periplasm), encoded by KCNLKOCK_00848 and KCNLKOCK_00849 and KCNLKOCK_00846 and KCNLKOCK_00847.
- choline [cytosol] + hydron [periplasm] -> choline [periplasm] + hydron [cytosol]. choline transport via proton antiport (periplasm), encoded by KCNLKOCK_01113.
- choline [periplasm] + hydron [periplasm] -> choline [cytosol] + hydron [cytosol]. choline transport via proton symport (periplasm), encoded by GAP.
- ATP(4-) [cytosol] + L-cysteine zwitterion [periplasm] + water [cytosol] -> ADP(3-) [cytosol] + L-cysteine zwitterion [cytosol] + hydron [cytosol] + hydrogenphosphate [cytosol]. L-cysteine uptake via ABC system (periplasm) (EC 3.6.3.21), encoded by KCNLKOCK_01135 and KCNLKOCK_01133 and KCNLKOCK_01136.
- ATP(4-) [cytosol] + L-cysteine zwitterion [cytosol] + water [cytosol] -> ADP(3-) [cytosol] + L-cysteine zwitterion [periplasm] + hydron [cytosol] + hydrogenphosphate [cytosol]. L-cysteine export via ABC system (cytoplasm to periplasm) (EC 3.6.3.21), encoded by KCNLKOCK_02450 and KCNLKOCK_02451.
- L-cysteine zwitterion [cytosol] -> L-cysteine zwitterion [periplasm]. L-cysteine export via facilitated transport, encoded by KCNLKOCK_00385 or KCNLKOCK_01585.
- ATP(4-) [cytosol] + water [cytosol] + L-leucine zwitterion [periplasm] -> ADP(3-) [cytosol] + hydron [cytosol] + L-leucine zwitterion [cytosol] + hydrogenphosphate [cytosol]. L-leucine transport via ABC system (periplasm), encoded by (KCNLKOCK_04443 and KCNLKOCK_04438 and KCNLKOCK_04441 and KCNLKOCK_04444 and KCNLKOCK_04442) or (KCNLKOCK_04440 and KCNLKOCK_04442 and KCNLKOCK_04443 and KCNLKOCK_04441 and KCNLKOCK_04444).
- hydron [periplasm] + L-leucine zwitterion [cytosol] -> hydron [cytosol] + L-leucine zwitterion [periplasm]. L-leucine transport out via proton antiport (periplasm), encoded by KCNLKOCK_03505.
- hydron [periplasm] + L-leucine zwitterion [periplasm] -> hydron [cytosol] + L-leucine zwitterion [cytosol]. L-leucine reversible transport via proton symport (periplasm), encoded by KCNLKOCK_03013.
- ATP(4-) [cytosol] + water [cytosol] + L-methionine [periplasm] -> ADP(3-) [cytosol] + hydron [cytosol] + L-methionine [cytosol] + hydrogenphosphate [cytosol]. L-methionine transport via ABC system (periplasm), encoded by KCNLKOCK_03166 and KCNLKOCK_03167 and KCNLKOCK_03165.
- hydron [periplasm] + L-methionine [cytosol] -> hydron [cytosol] + L-methionine [periplasm]. L-methionine tranport out via proton antiport (periplasm), encoded by KCNLKOCK_03505.
- sodium(1+) [periplasm] + L-serine [periplasm] -> sodium(1+) [cytosol] + L-serine [cytosol]. L-serine via sodium symport (periplasm), encoded by KCNLKOCK_04799.
- L-serine [cytosol] -> L-serine [periplasm]. L-serine export via facilitated transport, encoded by KCNLKOCK_01585.
- hydron [periplasm] + L-serine [periplasm] -> hydron [cytosol] + L-serine [cytosol]. L-serine reversible transport via proton symport (periplasm), encoded by KCNLKOCK_00195 or KCNLKOCK_04772.
- ATP(4-) [cytosol] + water [cytosol] + L-isoleucine zwitterion [periplasm] -> ADP(3-) [cytosol] + hydron [cytosol] + L-isoleucine zwitterion [cytosol] + hydrogenphosphate [cytosol]. L-isoleucine transport via ABC system (periplasm), encoded by KCNLKOCK_04442 and KCNLKOCK_04443 and KCNLKOCK_04438 and KCNLKOCK_04441 and KCNLKOCK_04444.
- hydron [periplasm] + L-isoleucine zwitterion [cytosol] -> hydron [cytosol] + L-isoleucine zwitterion [periplasm]. L-isoleucine transport out via proton antiport (periplasm), encoded by KCNLKOCK_03505.
- hydron [periplasm] + L-isoleucine zwitterion [periplasm] -> hydron [cytosol] + L-isoleucine zwitterion [cytosol]. L-isoleucine reversible transport via proton symport (periplasm), encoded by KCNLKOCK_03013.
- ATP(4-) [cytosol] + water [cytosol] + spermidine(3+) [periplasm] -> ADP(3-) [cytosol] + hydron [cytosol] + hydrogenphosphate [cytosol] + spermidine(3+) [cytosol]. spermidine transport via ABC system (periplasm) (EC 3.6.3.31), encoded by KCNLKOCK_02077 and KCNLKOCK_02075 and KCNLKOCK_02076 and KCNLKOCK_02074.
- hydron [periplasm] + spermidine(3+) [cytosol] -> hydron [cytosol] + spermidine(3+) [periplasm]. spermidine transport out via proton antiport (periplasm), encoded by KCNLKOCK_01518 and KCNLKOCK_01519.
- ATP(4-) [cytosol] + glutathionate(1-) [periplasm] + water [cytosol] -> ADP(3-) [cytosol] + glutathionate(1-) [cytosol] + hydron [cytosol] + hydrogenphosphate [cytosol]. Reduced glutathione via ABC system (periplasm), encoded by KCNLKOCK_02516 and KCNLKOCK_02517 and KCNLKOCK_02518 and KCNLKOCK_02515.
- ATP(4-) [cytosol] + glutathionate(1-) [cytosol] + water [cytosol] -> ADP(3-) [cytosol] + glutathionate(1-) [periplasm] + hydron [cytosol] + hydrogenphosphate [cytosol]. glutathione export via ABC system (cytoplasm to periplasm), encoded by KCNLKOCK_02451 and KCNLKOCK_02450.
- beta-alanine [periplasm] + hydron [periplasm] -> beta-alanine [cytosol] + hydron [cytosol]. beta-alanine transport in via proton symport (periplasm), encoded by KCNLKOCK_03562.
- D-alanine [periplasm] + hydron [periplasm] -> D-alanine [cytosol] + hydron [cytosol]. D-alanine transport in via proton symport (periplasm), encoded by KCNLKOCK_03562.
- L-galactonate [periplasm] + hydron [periplasm] -> L-galactonate [cytosol] + hydron [cytosol]. L-galactonate transport via proton symport (periplasm), encoded by KCNLKOCK_03407.
- hydron [periplasm] + thymine [cytosol] -> hydron [cytosol] + thymine [periplasm]. thymine transport out via proton antiport (periplasm), no gene assigned.
- ethanolaminium(1+) [periplasm] + hydron [periplasm] -> ethanolaminium(1+) [cytosol] + hydron [cytosol]. ethanolamine transport in via proton symport, no gene assigned.
- L-alanyl-L-glutamate(1-) [periplasm] + hydron [periplasm] -> L-alanyl-L-glutamate(1-) [cytosol] + hydron [cytosol]. L-alanyl-L-glutamate transport in via proton symport (periplasm), encoded by KCNLKOCK_01480 or KCNLKOCK_04390 or KCNLKOCK_02738.
- L-alanyl-D-glutamate(1-) [periplasm] + hydron [periplasm] -> L-alanyl-D-glutamate(1-) [cytosol] + hydron [cytosol]. L-alanyl-D-glutamate transport in via proton symport (periplasm), encoded by KCNLKOCK_02738 or KCNLKOCK_01480 or KCNLKOCK_04390.
- biotinate [periplasm] + hydron [periplasm] -> biotinate [cytosol] + hydron [cytosol]. Biotin transport via proton symport (periplasm), no gene assigned.
- 3 hydron [periplasm] + D-tartrate(2-) [periplasm] -> 3 hydron [cytosol] + D-tartrate(2-) [cytosol]. D-tartrate transport via proton symport (3 H) (periplasm), encoded by KCNLKOCK_03747.
- (2R,4S)-2-methyltetrahydrofuran-2,3,3,4-tetrol [cytosol] -> (2R,4S)-2-methyltetrahydrofuran-2,3,3,4-tetrol [periplasm]. quorum signal AI-2 exporter, encoded by KCNLKOCK_01517.
- ATP(4-) [cytosol] + water [cytosol] + (2R,4S)-2-methyltetrahydrofuran-2,3,3,4-tetrol [periplasm] -> ADP(3-) [cytosol] + hydron [cytosol] + (2R,4S)-2-methyltetrahydrofuran-2,3,3,4-tetrol [cytosol] + hydrogenphosphate [cytosol]. autoinducer-2 ABC transporter, encoded by KCNLKOCK_01559 and KCNLKOCK_01563 and KCNLKOCK_01561 and KCNLKOCK_01562.
- 4-hydroxybenzoate [cytosol] + hydron [periplasm] -> 4-hydroxybenzoate [periplasm] + hydron [cytosol]. 4-hydroxybenzoate transport out via antiporter, encoded by KCNLKOCK_04642 and KCNLKOCK_04641.
- hydron [periplasm] + 3H-indole [periplasm] -> hydron [cytosol] + 3H-indole [cytosol]. Indole transport via proton symport, irreversible (periplasm), encoded by KCNLKOCK_04721.
- hydron [periplasm] + 7H-purine-2,6,8-triol [periplasm] -> hydron [cytosol] + 7H-purine-2,6,8-triol [cytosol]. uric acid transporter, encoded by KCNLKOCK_00122.
- hydron [periplasm] + uridine [periplasm] -> hydron [cytosol] + uridine [cytosol]. uridine transport in via proton symport (periplasm), encoded by GAP.
- hydron [periplasm] + L-xylulose [periplasm] -> hydron [cytosol] + L-xylulose [cytosol]. L-xylulose transport in via proton symport (periplasm), encoded by GAP.
- cytosine [periplasm] + hydron [periplasm] -> cytosine [cytosol] + hydron [cytosol]. cytosine transport in via proton symport (periplasm), encoded by GAP.
- cyanate [periplasm] + hydron [periplasm] -> cyanate [cytosol] + hydron [cytosol]. Cyanate transport via proton symport (periplasm), encoded by GAP.
- hydron [periplasm] + shikimate [periplasm] -> hydron [cytosol] + shikimate [cytosol]. shikimate transport in via proton symport (periplasm), encoded by GAP.
- hydron [periplasm] + S-methyl-L-methionine [periplasm] -> hydron [cytosol] + S-methyl-L-methionine [cytosol]. S-methylmethionine permease (periplasm), encoded by GAP.
- Cholate c [cytosol] + hydron [periplasm] -> Cholate c [periplasm] + hydron [cytosol]. cholate transport via proton antiport, encoded by GAP.

Subsystem: Transport, Inner Membrane